Starch and sucrose metabolism in Escherichia coli PA11
Subsystem of AGORA2 Escherichia coli PA11, a genome-scale metabolic model of Escherichia coli PA11, version 2.01. It holds 20 reactions and 14 genes.

- Maltose + maltotriose → D-glucose + Maltotetraose in the cytosol. Amylomaltase (maltotriose) (EC 2.4.1.25), encoded by BB94_RS04615. MetaNetX MNXR94163.
- Maltose + hydrogenphosphate ⇌ beta D-Glucose 1-phosphate + D-glucose in the cytosol. Maltose phosphorylase (EC 2.4.1.8), encoded by BB94_RS15310 and BB94_RS15310. MetaNetX MNXR93724.
- hydrogenphosphate + Trehalose ⇌ beta D-Glucose 1-phosphate + D-glucose in the cytosol. alpha,alpha-Trehalose:orthophosphate beta-D-glucosyltransferase (EC 2.4.1.64), encoded by BB94_RS15310 and BB94_RS15310. MetaNetX MNXR93767.
- Maltose + Maltotetraose → D-glucose + maltopentaose in the cytosol. Amylomaltase (maltotetraose) (EC 2.4.1.25), encoded by BB94_RS04615. MetaNetX MNXR94164.
- Maltose + maltopentaose → D-glucose + Maltohexaose in the cytosol. Amylomaltase (maltopentaose) (EC 2.4.1.25), encoded by BB94_RS04615. MetaNetX MNXR94165.
- Maltose + Maltohexaose → D-glucose + maltoheptaose in the cytosol. Amylomaltase (maltohexaose) (EC 2.4.1.25), encoded by BB94_RS04615. MetaNetX MNXR94166.
- maltoheptaose + hydrogenphosphate ⇌ D-Glucose 1-phosphate + Maltohexaose in the cytosol. Maltodextrin phosphorylase (maltoheptaose) (EC 2.4.1.1), encoded by BB94_RS04610. MetaNetX MNXR39736.
- maltopentaose + hydrogenphosphate ⇌ D-Glucose 1-phosphate + Maltotetraose in the cytosol. Maltodextrin phosphorylase (maltopentaose) (EC 2.4.1.1), encoded by BB94_RS04610. MetaNetX MNXR83380.
- Maltohexaose + hydrogenphosphate ⇌ D-Glucose 1-phosphate + maltopentaose in the cytosol. Maltodextrin phosphorylase (maltohexaose) (EC 2.4.1.1), encoded by BB94_RS04610. MetaNetX MNXR39735.
- cellobiose + Water ⇌ 2 beta D-glucose in the cytosol. 1,4-beta-D-Glucan glucohydrolase, reversible (EC 3.2.1.21), encoded by BB94_RS11130. MetaNetX MNXR14507.
- ADP alpha-D-glucoside(2-) → ADP + Glycogen + proton in the cytosol. glycogen synthase (ADPGlc) (EC 2.4.1.21), encoded by BB94_RS04535. MetaNetX MNXR80378.
- Glycogen + hydrogenphosphate → D-Glucose 1-phosphate in the cytosol. glycogen phosphorylase, encoded by BB94_RS04610 or BB94_RS04540. MetaNetX MNXR93939.
- Water + Maltose → 2 D-glucose in the cytosol. Alpha-Glucosidase (EC 3.2.1.20), encoded by BB94_RS20755. KEGG R00028; MetaNetX MNXR101350.
- Water + Maltose 6-phosphate → D-Glucose 6-phosphate + D-glucose in the cytosol. maltose-6-phosphate hydrolase (EC 3.2.1.122), encoded by BB94_RS03325. MetaNetX MNXR93691.
- D-Glucose 6-phosphate + UDPglucose → proton + alpha,alpha-Trehalose 6-phosphate + UDP in the cytosol. alpha,alpha-trehalose-phosphate synthase (UDP-forming) (EC 2.4.1.15), encoded by BB94_RS12720. MetaNetX MNXR69996.
- Water + alpha,alpha-Trehalose 6-phosphate → D-Glucose 6-phosphate + D-glucose in the cytosol. trehalose-6-phosphate hydrolase (EC 3.2.1.93), encoded by BB94_RS00565. MetaNetX MNXR93690.
- Water + alpha,alpha-Trehalose 6-phosphate → hydrogenphosphate + Trehalose in the cytosol. trehalose-phosphatase (EC 3.1.3.12), encoded by BB94_RS12715. MetaNetX MNXR5121.
- Water + Trehalose → 2 D-glucose in the cytosol. Alpha, Alpha-Trehalase (EC 3.2.1.28), encoded by BB94_RS00035. KEGG R06103; MetaNetX MNXR95163.
- Acetyl-CoA + Maltose ⇌ Acetyl-maltose + Coenzyme A in the cytosol. maltose O-acetyltransferase (EC 2.3.1.79), encoded by BB94_RS20460. MetaNetX MNXR3392.
- Water + UDPglucose → D-Glucose 1-phosphate + 2 proton + UMP in the cytosol. UDPglucose Pyrophosphohydrolase (EC 3.6.1.45, 3.6.1.8, 3.6.1.9), encoded by BB94_RS20355. KEGG R00287; MetaNetX MNXR105070.

Genes: BB94_RS04615, BB94_RS11130, BB94_RS04610, BB94_RS04540, BB94_RS04535, BB94_RS20755, BB94_RS03325, BB94_RS20460, BB94_RS15310, BB94_RS00565, BB94_RS12715, BB94_RS12720, BB94_RS00035, BB94_RS20355